C_beijerinckii_791 (DriesClose/Validation-PaRMMoSaHN): phenylethylamine degradation I
Organism: an organism or community that the file does not name
19 reactions and 6 genes.

1. Tryptamine:oxygen oxidoreductase(deaminating)(flavin-containing) (rxn01564_c0), EC 1.4.3.4, 1.4.3.9
   H2O + O2 + Tryptamine -> H2O2 + NH3 + Indoleacetaldehyde  (cytosol)
   Genes: HFBJIN_13560 or HFBJIN_20860

2. Tyramine:oxygen oxidoreductase(deaminating)(flavin-containing) (rxn01715_c0), EC 1.4.3.4, 1.4.3.9
   H2O + O2 + Tyramine -> H2O2 + NH3 + 4-Hydroxyphenylacetaldehyde  (cytosol)
   Genes: HFBJIN_13560 or HFBJIN_20860

3. Aminoacetone:oxygen oxidoreductase(deaminating)(flavin-containing) (rxn01833_c0), EC 1.4.3.4, 1.4.3.9
   H2O + O2 + Aminoacetone -> H2O2 + NH3 + 2-Oxopropanal  (cytosol)
   Genes: HFBJIN_13560 or HFBJIN_20860

4. 4-[(1R)-2-Amino-1-hydroxyethyl]-1,2-benzenediol:oxygen oxidoreductase(deaminating)(flavin-containing) (rxn01836_c0), EC 1.4.3.4, 1.4.3.9
   H2O + O2 + Arterenol -> H2O2 + NH3 + 3,4-Dihydroxymandelaldehyde  (cytosol)
   Genes: HFBJIN_13560 or HFBJIN_20860

5. Phenethylamine:oxygen oxidoreductase (deaminating) (rxn01903_c0), EC 1.4.3.4, 1.4.3.9
   H2O + O2 + Phenethylamine -> H2O2 + NH3 + alpha-Tolualdehyde  (cytosol)
   Genes: HFBJIN_13560 or HFBJIN_20860

6. Phenylacetaldehyde:NAD+ oxidoreductase (rxn01840_c0), EC 1.2.1.5
   H2O + NAD + alpha-Tolualdehyde <-> H+ + NADH + PACT  (cytosol)
   Genes: HFBJIN_04055 or HFBJIN_11770 or HFBJIN_13430 or HFBJIN_25270

7. 5-Hydroxytryptamine:oxygen oxidoreductase(deaminating)(flavin-containing) (rxn02081_c0), EC 1.4.3.4, 1.4.3.9
   H2O + O2 + Serotonin -> H2O2 + NH3 + 5-Hydroxyindoleacetaldehyde  (cytosol)
   Genes: HFBJIN_13560 or HFBJIN_20860

8. 4-[(1R)-1-Hydroxy-2-(methylamino)ethyl]-1,2-benzenediol:oxygen oxidoreductase(deaminating)(flavin-containing) (rxn02087_c0), EC 1.4.3.4, 1.4.3.9
   H2O + O2 + L-Adrenaline -> H2O2 + Methanamine + 3,4-Dihydroxymandelaldehyde  (cytosol)
   Genes: HFBJIN_13560 or HFBJIN_20860

9. N-Acetylputrescine:oxygen oxidoreductase(deaminating)(flavin-containing) (rxn02826_c0), EC 1.4.3.4, 1.4.3.9
   H2O + O2 + N-Acetylputrescine -> H2O2 + NH3 + N4-Acetylaminobutanal  (cytosol)
   Genes: HFBJIN_13560 or HFBJIN_20860

10. 4-(2-Aminoethyl)-1,2-benzenediol:oxygen oxidoreductase(deaminating)(flavin-containing) (rxn02993_c0), EC 1.4.3.4, 1.4.3.9
   H2O + O2 + Dopamine -> H2O2 + NH3 + Protocatechuatealdehyde  (cytosol)
   Genes: HFBJIN_13560 or HFBJIN_20860

11. N-Methylhistamine:oxygen oxidoreductase (deaminating) (copper-containing) (rxn03195_c0), EC 1.4.3.4, 1.4.3.9
   H2O + O2 + 3-Methylhistamine -> H2O2 + NH3 + Methylimidazoleacetaldehyde  (cytosol)
   Genes: HFBJIN_13560 or HFBJIN_20860

12. 3-Methoxytyramine:oxygen oxidoreductase (deaminating) (copper-containing) (rxn03342_c0), EC 1.4.3.4, 1.4.3.9
   H2O + O2 + 3-Methoxytyramine -> H2O2 + NH3 + 3-Methoxy-4-hydroxyphenylacetaldehyde  (cytosol)
   Genes: HFBJIN_13560 or HFBJIN_20860

13. L-Normetanephrine:oxygen oxidoreductase (deaminating) (copper-containing) (rxn03345_c0), EC 1.4.3.4, 1.4.3.9
   H2O + O2 + L-Normetanephrine -> H2O2 + NH3 + 3-Methoxy-4-hydroxyphenylglycolaldehyde  (cytosol)
   Genes: HFBJIN_13560 or HFBJIN_20860

14. L-Metanephrine:oxygen oxidoreductase (deaminating) (flavin-containing) (rxn03346_c0), EC 1.4.3.4, 1.4.3.9
   H2O + O2 + L-Metanephrine -> H2O2 + Methanamine + 3-Methoxy-4-hydroxyphenylglycolaldehyde  (cytosol)
   Genes: HFBJIN_13560 or HFBJIN_20860

15. 3-Hydroxykynurenamine:oxygen oxidoreductase(deaminating)(flavin-containing) (rxn03358_c0), EC 1.4.3.4, 1.4.3.9
   O2 + 3-Hydroxykynurenamine -> H2O2 + NH3 + Quinoline-4,8-diol  (cytosol)
   Genes: HFBJIN_13560 or HFBJIN_20860

16. 5-Hydroxykynurenamine:oxygen oxidoreductase(deaminating)(flavin-containing) (rxn03359_c0), EC 1.4.3.4, 1.4.3.9
   O2 + 5-Hydroxykynurenamine -> H2O2 + NH3 + Quinoline-4,6-diol  (cytosol)
   Genes: HFBJIN_13560 or HFBJIN_20860

17. didemethylcitalopram:oxygen oxidoreductase(deaminating)(flavin-containing) (rxn11875_c0), EC 1.4.3.4, 1.4.3.9
   H2O + O2 + Didemethylcitalopram -> H2O2 + NH3 + Citalopram aldehyde  (cytosol)
   Genes: HFBJIN_13560 or HFBJIN_20860

18. Citalopram:oxygen oxidoreductase(deaminating)(flavin-containing) (rxn12038_c0), EC 1.4.3.4, 1.4.3.9
   H2O + O2 + Citalopram -> H2O2 + Citalopram aldehyde + (CH3)2NH  (cytosol)
   Genes: HFBJIN_13560 or HFBJIN_20860

19. Demethylcitalopram:oxygen oxidoreductase(deaminating)(flavin-containing) (rxn12039_c0), EC 1.4.3.4, 1.4.3.9
   H2O + O2 + Demethylcitalopram -> H2O2 + Methanamine + Citalopram aldehyde  (cytosol)
   Genes: HFBJIN_13560 or HFBJIN_20860